Biosynthesis of secondary metabolites - Citrobacter youngae (part 1 of 3)
KEGG pathway cyo01110
Organism: Citrobacter youngae (Prokaryotes > Bacteria > Enterobacteria > Citrobacter)
Genes are placed on KEGG's reference pathway by orthology. The organism may not use every step.
Class: Pathway map

Heme biosynthesis, plants and bacteria, glutamate => heme (module M00121, complete in this genome)
1) L-Glutamate <=> L-Glutamyl-tRNA(Glu). tRNA(Glu) + L-Glutamate + ATP <=> L-Glutamyl-tRNA(Glu) + Diphosphate + AMP (R05578, EC 6.1.1.17). Catalysed by glutamyl-tRNA synthetase: CD187_07280.
2) L-Glutamyl-tRNA(Glu) <=> (S)-4-Amino-5-oxopentanoate. L-Glutamyl-tRNA(Glu) + NADPH + H+ <=> (S)-4-Amino-5-oxopentanoate + tRNA(Glu) + NADP+ (R04109, EC 1.2.1.70). Catalysed by glutamyl-tRNA reductase: CD187_10570.
3) (S)-4-Amino-5-oxopentanoate <=> 5-Aminolevulinate. 5-Aminolevulinate <=> (S)-4-Amino-5-oxopentanoate (R02272, EC 5.4.3.8). Catalysed by glutamate-1-semialdehyde 2,1-aminomutase: hemL (CD187_19710).
4) 5-Aminolevulinate <=> Porphobilinogen. 2 5-Aminolevulinate <=> Porphobilinogen + 2 H2O (R00036, EC 4.2.1.24). Catalysed by porphobilinogen synthase: CD187_18500.
5) Porphobilinogen <=> Hydroxymethylbilane. 4 Porphobilinogen + H2O <=> Hydroxymethylbilane + 4 Ammonia (R00084, EC 2.5.1.61). Catalysed by hydroxymethylbilane synthase: CD187_23710.
6) Hydroxymethylbilane <=> Uroporphyrinogen III. Hydroxymethylbilane <=> Uroporphyrinogen III + H2O (R03165, EC 4.2.1.75). Catalysed by uroporphyrinogen-III synthase: CD187_23715.
7) Uroporphyrinogen III <=> Coproporphyrinogen III. Uroporphyrinogen III <=> Coproporphyrinogen III + 4 CO2 (R03197, EC 4.1.1.37). Catalysed by uroporphyrinogen decarboxylase: CD187_22670.
8) Coproporphyrinogen III <=> Protoporphyrinogen IX. Coproporphyrinogen III + Oxygen <=> Protoporphyrinogen IX + 2 CO2 + 2 H2O (R03220, EC 1.3.3.3). Catalysed by coproporphyrinogen III oxidase: CD187_07100. Alternatively: Coproporphyrinogen III + 2 S-Adenosyl-L-methionine <=> Protoporphyrinogen IX + 2 CO2 + 2 L-Methionine + 2 5'-Deoxyadenosine (R06895, EC 1.3.98.3). Catalysed by oxygen-independent coproporphyrinogen III oxidase: hemN (CD187_23415).
9) Protoporphyrinogen IX <=> Protoporphyrin. Protoporphyrinogen IX + 3 Quinone <=> Protoporphyrin + 3 Hydroquinone (R09489, EC 1.3.5.3). Catalysed by menaquinone-dependent protoporphyrinogen oxidase: hemG (CD187_23500).
10) Protoporphyrin <=> Heme. Protoporphyrin + Fe2+ <=> Heme + 2 H+ (R00310, EC 4.98.1.1). Catalysed by protoporphyrin/coproporphyrin ferrochelatase: CD187_17870.

Valine/isoleucine biosynthesis, pyruvate => valine / 2-oxobutanoate => isoleucine (module M00019, complete in this genome)
1) Pyruvate <=> (S)-2-Acetolactate. (S)-2-Acetolactate + CO2 <=> 2 Pyruvate (R00226, EC 2.2.1.6). Catalysed by acetolactate synthase I/II/III large subunit: ilvB (CD187_00135), CD187_20140, CD187_23910; acetolactate synthase I/III small subunit: ilvN (CD187_00140), CD187_20135; acetolactate synthase II small subunit: CD187_23905.
2) (S)-2-Acetolactate <=> 3-Hydroxy-3-methyl-2-oxobutanoic acid (R05071, EC 1.1.1.86). Catalysed by ketol-acid reductoisomerase: CD187_23875.
3) 3-Hydroxy-3-methyl-2-oxobutanoic acid <=> (R)-2,3-Dihydroxy-3-methylbutanoate. (R)-2,3-Dihydroxy-3-methylbutanoate + NADP+ <=> 3-Hydroxy-3-methyl-2-oxobutanoic acid + NADPH + H+ (R04440, EC 1.1.1.86). Catalysed by ketol-acid reductoisomerase: CD187_23875.
  Alternative to steps 2-3: (S)-2-Acetolactate => (R)-2,3-Dihydroxy-3-methylbutanoate. (R)-2,3-Dihydroxy-3-methylbutanoate + NADP+ <=> (S)-2-Acetolactate + NADPH + H+ (R04439, EC 1.1.1.86). Catalysed by ketol-acid reductoisomerase: CD187_23875.
4) (R)-2,3-Dihydroxy-3-methylbutanoate <=> 3-Methyl-2-oxobutanoic acid. (R)-2,3-Dihydroxy-3-methylbutanoate <=> 3-Methyl-2-oxobutanoic acid + H2O (R04441, EC 4.2.1.9). Catalysed by dihydroxy-acid dehydratase: CD187_23895.
5) 3-Methyl-2-oxobutanoic acid <=> L-Valine. L-Valine + 2-Oxoglutarate <=> 3-Methyl-2-oxobutanoic acid + L-Glutamate (R01214, EC 2.6.1.42). Catalysed by branched-chain amino acid aminotransferase: CD187_23900.
6) New starting compound: 2-Oxobutanoate <=> (S)-2-Aceto-2-hydroxybutanoate. Pyruvate + 2-Oxobutanoate <=> (S)-2-Aceto-2-hydroxybutanoate + CO2 (R08648, EC 2.2.1.6). Catalysed by acetolactate synthase I/II/III large subunit: ilvB, CD187_20140, CD187_23910; acetolactate synthase I/III small subunit: ilvN, CD187_20135; acetolactate synthase II small subunit: CD187_23905.
7) (S)-2-Aceto-2-hydroxybutanoate <=> (R)-3-Hydroxy-3-methyl-2-oxopentanoate (R05069, EC 1.1.1.86). Catalysed by ketol-acid reductoisomerase: CD187_23875.
8) (R)-3-Hydroxy-3-methyl-2-oxopentanoate <=> (R)-2,3-Dihydroxy-3-methylpentanoate. (R)-2,3-Dihydroxy-3-methylpentanoate + NADP+ <=> (R)-3-Hydroxy-3-methyl-2-oxopentanoate + NADPH + H+ (R05068, EC 1.1.1.86). Catalysed by ketol-acid reductoisomerase: CD187_23875.
9) (R)-2,3-Dihydroxy-3-methylpentanoate <=> (S)-3-Methyl-2-oxopentanoic acid. (R)-2,3-Dihydroxy-3-methylpentanoate <=> (S)-3-Methyl-2-oxopentanoic acid + H2O (R05070, EC 4.2.1.9). Catalysed by dihydroxy-acid dehydratase: CD187_23895.
10) (S)-3-Methyl-2-oxopentanoic acid <=> L-Isoleucine. L-Isoleucine + 2-Oxoglutarate <=> (S)-3-Methyl-2-oxopentanoic acid + L-Glutamate (R02199, EC 2.6.1.42). Catalysed by branched-chain amino acid aminotransferase: CD187_23900.

Histidine biosynthesis, PRPP => histidine (module M00026, complete in this genome)
1) 5-Phospho-alpha-D-ribose 1-diphosphate <=> 1-(5-Phospho-D-ribosyl)-ATP. 1-(5-Phospho-D-ribosyl)-ATP + Diphosphate <=> ATP + 5-Phospho-alpha-D-ribose 1-diphosphate (R01071, EC 2.4.2.17). Catalysed by ATP phosphoribosyltransferase: CD187_09065.
2) 1-(5-Phospho-D-ribosyl)-ATP <=> Phosphoribosyl-AMP. 1-(5-Phospho-D-ribosyl)-ATP + H2O <=> Phosphoribosyl-AMP + Diphosphate (R04035, EC 3.6.1.31). Catalysed by phosphoribosyl-AMP cyclohydrolase / phosphoribosyl-ATP pyrophosphohydrolase: CD187_09030.
3) Phosphoribosyl-AMP <=> 5-(5-Phospho-D-ribosylaminoformimino)-1-(5-phosphoribosyl)-imidazole-4-carboxamide. Phosphoribosyl-AMP + H2O <=> 5-(5-Phospho-D-ribosylaminoformimino)-1-(5-phosphoribosyl)-imidazole-4-carboxamide (R04037, EC 3.5.4.19). Catalysed by phosphoribosyl-AMP cyclohydrolase / phosphoribosyl-ATP pyrophosphohydrolase: CD187_09030.
4) 5-(5-Phospho-D-ribosylaminoformimino)-1-(5-phosphoribosyl)-imidazole-4-carboxamide <=> N-(5'-Phospho-D-1'-ribulosylformimino)-5-amino-1-(5''-phospho-D-ribosyl)-4-imidazolecarboxamide (R04640, EC 5.3.1.16). Catalysed by phosphoribosylformimino-5-aminoimidazole carboxamide ribotide isomerase: hisA (CD187_09040).
5) N-(5'-Phospho-D-1'-ribulosylformimino)-5-amino-1-(5''-phospho-D-ribosyl)-4-imidazolecarboxamide <=> D-erythro-1-(Imidazol-4-yl)glycerol 3-phosphate. N-(5'-Phospho-D-1'-ribulosylformimino)-5-amino-1-(5''-phospho-D-ribosyl)-4-imidazolecarboxamide + L-Glutamine <=> D-erythro-1-(Imidazol-4-yl)glycerol 3-phosphate + 1-(5'-Phosphoribosyl)-5-amino-4-imidazolecarboxamide + L-Glutamate (R04558, EC 4.3.2.10). Catalysed by imidazole glycerol-phosphate synthase subunit HisF: hisF (CD187_09035); imidazole glycerol-phosphate synthase subunit HisH: hisH (CD187_09045).
6) D-erythro-1-(Imidazol-4-yl)glycerol 3-phosphate <=> 3-(Imidazol-4-yl)-2-oxopropyl phosphate. D-erythro-1-(Imidazol-4-yl)glycerol 3-phosphate <=> 3-(Imidazol-4-yl)-2-oxopropyl phosphate + H2O (R03457, EC 4.2.1.19). Catalysed by imidazoleglycerol-phosphate dehydratase / histidinol-phosphatase: CD187_09050.
7) 3-(Imidazol-4-yl)-2-oxopropyl phosphate <=> L-Histidinol phosphate. L-Histidinol phosphate + 2-Oxoglutarate <=> 3-(Imidazol-4-yl)-2-oxopropyl phosphate + L-Glutamate (R03243, EC 2.6.1.9). Catalysed by histidinol-phosphate aminotransferase: CD187_09055.
8) L-Histidinol phosphate <=> L-Histidinol. L-Histidinol phosphate + H2O <=> L-Histidinol + Orthophosphate (R03013, EC 3.1.3.15). Catalysed by imidazoleglycerol-phosphate dehydratase / histidinol-phosphatase: CD187_09050.
9) L-Histidinol <=> L-Histidinal. L-Histidinol + NAD+ <=> L-Histidinal + NADH + H+ (R03012, EC 1.1.1.23). Catalysed by histidinol dehydrogenase: hisD (CD187_09060).
10) L-Histidinal <=> L-Histidine. L-Histidinal + H2O + NAD+ <=> L-Histidine + NADH + H+ (R01163, EC 1.1.1.23). Catalysed by histidinol dehydrogenase: hisD.

Riboflavin biosynthesis, plants and bacteria, GTP => riboflavin/FMN/FAD (module M00125, complete in this genome)
1) GTP <=> 2,5-Diamino-6-(5-phospho-D-ribosylamino)pyrimidin-4(3H)-one. GTP + 4 H2O <=> Formate + 2,5-Diamino-6-(5-phospho-D-ribosylamino)pyrimidin-4(3H)-one + 2 Orthophosphate (R00425, EC 3.5.4.25). Catalysed by GTP cyclohydrolase II: ribA (CD187_10940).
2) 2,5-Diamino-6-(5-phospho-D-ribosylamino)pyrimidin-4(3H)-one <=> 5-Amino-6-(5'-phosphoribosylamino)uracil. 2,5-Diamino-6-(5-phospho-D-ribosylamino)pyrimidin-4(3H)-one + H2O <=> 5-Amino-6-(5'-phosphoribosylamino)uracil + Ammonia (R03459, EC 3.5.4.26). Catalysed by diaminohydroxyphosphoribosylaminopyrimidine deaminase / 5-amino-6-(5-phosphoribosylamino)uracil reductase: ribD (CD187_18245).
3) 5-Amino-6-(5'-phosphoribosylamino)uracil <=> 5-Amino-6-(5'-phospho-D-ribitylamino)uracil. 5-Amino-6-(5'-phospho-D-ribitylamino)uracil + NADP+ <=> 5-Amino-6-(5'-phosphoribosylamino)uracil + NADPH + H+ (R03458, EC 1.1.1.193). Catalysed by diaminohydroxyphosphoribosylaminopyrimidine deaminase / 5-amino-6-(5-phosphoribosylamino)uracil reductase: ribD.
4) 5-Amino-6-(5'-phospho-D-ribitylamino)uracil <=> 5-Amino-6-(1-D-ribitylamino)uracil. 5-Amino-6-(5'-phospho-D-ribitylamino)uracil + H2O <=> 5-Amino-6-(1-D-ribitylamino)uracil + Orthophosphate (R07280, EC 3.1.3.104). Catalysed by FMN hydrolase / 5-amino-6-(5-phospho-D-ribitylamino)uracil phosphatase: CD187_15730; FMN hydrolase / 5-amino-6-(5-phospho-D-ribitylamino)uracil phosphatase: CD187_23675.
5) New starting compound: D-Ribulose 5-phosphate <=> L-3,4-Dihydroxybutan-2-one 4-phosphate. D-Ribulose 5-phosphate <=> L-3,4-Dihydroxybutan-2-one 4-phosphate + Formate (R07281, EC 4.1.99.12). Catalysed by 3,4-dihydroxy 2-butanone 4-phosphate synthase: ribB (CD187_03635).
6) 5-Amino-6-(1-D-ribitylamino)uracil + L-3,4-Dihydroxybutan-2-one 4-phosphate <=> 6,7-Dimethyl-8-(D-ribityl)lumazine. 5-Amino-6-(1-D-ribitylamino)uracil + L-3,4-Dihydroxybutan-2-one 4-phosphate <=> 6,7-Dimethyl-8-(D-ribityl)lumazine + 2 H2O + Orthophosphate (R04457, EC 2.5.1.78). Catalysed by 6,7-dimethyl-8-ribityllumazine synthase: CD187_18240.
7) 6,7-Dimethyl-8-(D-ribityl)lumazine <=> Riboflavin. 2 6,7-Dimethyl-8-(D-ribityl)lumazine <=> Riboflavin + 5-Amino-6-(1-D-ribitylamino)uracil (R00066, EC 2.5.1.9). Catalysed by riboflavin synthase: CD187_12860.
8) Riboflavin <=> FMN. ATP + Riboflavin <=> ADP + FMN (R00549, EC 2.7.1.26). Catalysed by riboflavin kinase / FMN adenylyltransferase: ribF (CD187_20435).
9) FMN <=> FAD. ATP + FMN <=> Diphosphate + FAD (R00161, EC 2.7.7.2). Catalysed by riboflavin kinase / FMN adenylyltransferase: ribF.

Menaquinone biosynthesis, chorismate (+ polyprenyl-PP) => menaquinol (module M00116, complete in this genome)
1) Chorismate <=> Isochorismate (R01717, EC 5.4.4.2). Catalysed by isochorismate synthase: CD187_17270; menaquinone-specific isochorismate synthase: CD187_07810.
2) Isochorismate <=> 2-Succinyl-5-enolpyruvyl-6-hydroxy-3-cyclohexene-1-carboxylate. Isochorismate + 2-Oxoglutarate <=> 2-Succinyl-5-enolpyruvyl-6-hydroxy-3-cyclohexene-1-carboxylate + CO2 (R08165, EC 2.2.1.9). Catalysed by 2-succinyl-5-enolpyruvyl-6-hydroxy-3-cyclohexene-1-carboxylate synthase: CD187_07815.
3) 2-Succinyl-5-enolpyruvyl-6-hydroxy-3-cyclohexene-1-carboxylate <=> (1R,6R)-6-Hydroxy-2-succinylcyclohexa-2,4-diene-1-carboxylate. 2-Succinyl-5-enolpyruvyl-6-hydroxy-3-cyclohexene-1-carboxylate <=> (1R,6R)-6-Hydroxy-2-succinylcyclohexa-2,4-diene-1-carboxylate + Pyruvate (R08166, EC 4.2.99.20). Catalysed by 2-succinyl-6-hydroxy-2,4-cyclohexadiene-1-carboxylate synthase: CD187_07820.
4) (1R,6R)-6-Hydroxy-2-succinylcyclohexa-2,4-diene-1-carboxylate <=> 2-Succinylbenzoate. 2-Succinylbenzoate + H2O <=> (1R,6R)-6-Hydroxy-2-succinylcyclohexa-2,4-diene-1-carboxylate (R04031, EC 4.2.1.113). Catalysed by o-succinylbenzoate synthase: CD187_07830.
5) 2-Succinylbenzoate <=> 2-Succinylbenzoyl-CoA. ATP + 2-Succinylbenzoate + CoA <=> AMP + Diphosphate + 2-Succinylbenzoyl-CoA (R04030, EC 6.2.1.26). Catalysed by o-succinylbenzoate---CoA ligase: CD187_07835.
6) 2-Succinylbenzoyl-CoA <=> 1,4-Dihydroxy-2-naphthoyl-CoA. 2-Succinylbenzoyl-CoA <=> 1,4-Dihydroxy-2-naphthoyl-CoA + H2O (R07263, EC 4.1.3.36). Catalysed by naphthoate synthase: CD187_07825.
7) 1,4-Dihydroxy-2-naphthoyl-CoA <=> 1,4-Dihydroxy-2-naphthoate. 1,4-Dihydroxy-2-naphthoyl-CoA + H2O <=> 1,4-Dihydroxy-2-naphthoate + CoA (R07262, EC 3.1.2.28). Catalysed by 1,4-dihydroxy-2-naphthoyl-CoA hydrolase: CD187_13300.
8) 1,4-Dihydroxy-2-naphthoate + all-trans-Polyprenyl diphosphate <=> Demethylmenaquinol. all-trans-Polyprenyl diphosphate + 1,4-Dihydroxy-2-naphthoate <=> Demethylmenaquinol + Diphosphate + CO2 (R10757, EC 2.5.1.74). Catalysed by 1,4-dihydroxy-2-naphthoate polyprenyltransferase: CD187_23035.
9) Demethylmenaquinol <=> Menaquinol. Demethylmenaquinol + S-Adenosyl-L-methionine <=> Menaquinol + S-Adenosyl-L-homocysteine (R09736, EC 2.1.1.163). Catalysed by demethylmenaquinone methyltransferase / 2-methoxy-6-polyprenyl-1,4-benzoquinol methylase: CD187_23585.

Ubiquinone biosynthesis, prokaryotes, chorismate (+ polyprenyl-PP) => ubiquinol (module M00117, complete in this genome)
1) Chorismate <=> 4-Hydroxybenzoate. 4-Hydroxybenzoate + Pyruvate <=> Chorismate (R01302, EC 4.1.3.40). Catalysed by chorismate lyase: CD187_22375.
2) 4-Hydroxybenzoate + all-trans-Polyprenyl diphosphate <=> 4-Hydroxy-3-polyprenylbenzoate. all-trans-Polyprenyl diphosphate + 4-Hydroxybenzoate <=> 4-Hydroxy-3-polyprenylbenzoate + Diphosphate (R05000, EC 2.5.1.39). Catalysed by 4-hydroxybenzoate polyprenyltransferase: CD187_22370.
3) 4-Hydroxy-3-polyprenylbenzoate <=> 2-Polyprenylphenol. 2-Polyprenylphenol + CO2 <=> 4-Hydroxy-3-polyprenylbenzoate (R04985, EC 4.1.1.98). Catalysed by 4-hydroxy-3-polyprenylbenzoate decarboxylase: CD187_23545; flavin prenyltransferase: CD187_05130, CD187_07605.
4) 2-Polyprenylphenol <=> 2-Polyprenyl-6-hydroxyphenol. 2-Polyprenylphenol + NADPH + H+ + Oxygen <=> 2-Polyprenyl-6-hydroxyphenol + NADP+ + H2O (R08768, EC 1.14.13.240). Catalysed by 2-polyprenylphenol 6-hydroxylase: CD187_04265.
5) 2-Polyprenyl-6-hydroxyphenol <=> 2-Polyprenyl-6-methoxyphenol. 2-Polyprenyl-6-hydroxyphenol + S-Adenosyl-L-methionine <=> 2-Polyprenyl-6-methoxyphenol + S-Adenosyl-L-homocysteine (R08769, EC 2.1.1.222). Catalysed by 2-polyprenyl-6-hydroxyphenyl methylase / 3-demethylubiquinone-9 3-methyltransferase: CD187_07950.
6) 2-Polyprenyl-6-methoxyphenol <=> 2-Methoxy-6-all-trans-polyprenyl-1,4-benzoquinol. 2-Polyprenyl-6-methoxyphenol + Oxygen <=> 2-Methoxy-6-all-trans-polyprenyl-1,4-benzoquinol + H2O (R12658, EC 1.14.13.-). Catalysed by 2-octaprenyl-6-methoxyphenol hydroxylase: CD187_04260.
7) 2-Methoxy-6-all-trans-polyprenyl-1,4-benzoquinol <=> 5-Methoxy-2-methyl-3-(all-trans-polyprenyl)benzene-1,4-diol. S-Adenosyl-L-methionine + 2-Methoxy-6-all-trans-polyprenyl-1,4-benzoquinol <=> S-Adenosyl-L-homocysteine + 5-Methoxy-2-methyl-3-(all-trans-polyprenyl)benzene-1,4-diol (R09737, EC 2.1.1.201). Catalysed by demethylmenaquinone methyltransferase / 2-methoxy-6-polyprenyl-1,4-benzoquinol methylase: CD187_23585.
8) 5-Methoxy-2-methyl-3-(all-trans-polyprenyl)benzene-1,4-diol <=> 3-Demethylubiquinol. 5-Methoxy-2-methyl-3-(all-trans-polyprenyl)benzene-1,4-diol + Reduced acceptor + Oxygen <=> 3-Demethylubiquinol + Acceptor + H2O (R12067, EC 1.14.99.60). Catalysed by 3-demethoxyubiquinol 3-hydroxylase: ubiF (CD187_16950).
9) 3-Demethylubiquinol <=> Ubiquinol. S-Adenosyl-L-methionine + 3-Demethylubiquinol <=> S-Adenosyl-L-homocysteine + Ubiquinol (R12657, EC 2.1.1.64). Catalysed by 2-polyprenyl-6-hydroxyphenyl methylase / 3-demethylubiquinone-9 3-methyltransferase: CD187_07950.

C5 isoprenoid biosynthesis, non-mevalonate pathway (module M00096, complete in this genome)
1) D-Glyceraldehyde 3-phosphate + Pyruvate <=> 1-Deoxy-D-xylulose 5-phosphate. Pyruvate + D-Glyceraldehyde 3-phosphate <=> 1-Deoxy-D-xylulose 5-phosphate + CO2 (R05636, EC 2.2.1.7). Catalysed by 1-deoxy-D-xylulose-5-phosphate synthase: CD187_18215.
2) 1-Deoxy-D-xylulose 5-phosphate <=> 2-C-Methyl-D-erythritol 4-phosphate. 2-C-Methyl-D-erythritol 4-phosphate + NADP+ <=> 1-Deoxy-D-xylulose 5-phosphate + NADPH + H+ (R05688, EC 1.1.1.267). Catalysed by 1-deoxy-D-xylulose-5-phosphate reductoisomerase: CD187_19620.
3) 2-C-Methyl-D-erythritol 4-phosphate <=> 4-(Cytidine 5'-diphospho)-2-C-methyl-D-erythritol. 2-C-Methyl-D-erythritol 4-phosphate + CTP <=> 4-(Cytidine 5'-diphospho)-2-C-methyl-D-erythritol + Diphosphate (R05633, EC 2.7.7.60). Catalysed by 2-C-methyl-D-erythritol 4-phosphate cytidylyltransferase: CD187_05090.
4) 4-(Cytidine 5'-diphospho)-2-C-methyl-D-erythritol <=> 2-Phospho-4-(cytidine 5'-diphospho)-2-C-methyl-D-erythritol. 4-(Cytidine 5'-diphospho)-2-C-methyl-D-erythritol + ATP <=> 2-Phospho-4-(cytidine 5'-diphospho)-2-C-methyl-D-erythritol + ADP (R05634, EC 2.7.1.148). Catalysed by 4-diphosphocytidyl-2-C-methyl-D-erythritol kinase: CD187_10560.
5) 2-Phospho-4-(cytidine 5'-diphospho)-2-C-methyl-D-erythritol <=> 2-C-Methyl-D-erythritol 2,4-cyclodiphosphate. 2-Phospho-4-(cytidine 5'-diphospho)-2-C-methyl-D-erythritol <=> 2-C-Methyl-D-erythritol 2,4-cyclodiphosphate + CMP (R05637, EC 4.6.1.12). Catalysed by 2-C-methyl-D-erythritol 2,4-cyclodiphosphate synthase: CD187_05095.
6) 2-C-Methyl-D-erythritol 2,4-cyclodiphosphate <=> 1-Hydroxy-2-methyl-2-butenyl 4-diphosphate. 2-C-Methyl-D-erythritol 2,4-cyclodiphosphate + 2 Reduced ferredoxin <=> 1-Hydroxy-2-methyl-2-butenyl 4-diphosphate + H2O + 2 Oxidized ferredoxin (R08689, EC 1.17.7.1). Catalysed by (E)-4-hydroxy-3-methylbut-2-enyl-diphosphate synthase: CD187_06775. Alternatively: 1-Hydroxy-2-methyl-2-butenyl 4-diphosphate + H2O + Oxidized flavodoxin <=> 2-C-Methyl-D-erythritol 2,4-cyclodiphosphate + Reduced flavodoxin (R10859, EC 1.17.7.3). Catalysed by (E)-4-hydroxy-3-methylbut-2-enyl-diphosphate synthase: CD187_06775.
7) 1-Hydroxy-2-methyl-2-butenyl 4-diphosphate <=> Isopentenyl diphosphate. 1-Hydroxy-2-methyl-2-butenyl 4-diphosphate + 2 Reduced ferredoxin + 2 H+ <=> Isopentenyl diphosphate + 2 Oxidized ferredoxin + H2O (R05884, EC 1.17.7.4). Catalysed by 4-hydroxy-3-methylbut-2-en-1-yl diphosphate reductase: CD187_20415.
8) Isopentenyl diphosphate <=> Dimethylallyl diphosphate (R01123, EC 5.3.3.2). Catalysed by isopentenyl-diphosphate Delta-isomerase: CD187_04365.

Siroheme biosynthesis, glutamyl-tRNA => siroheme (module M00846, complete in this genome)
1) L-Glutamyl-tRNA(Glu) <=> (S)-4-Amino-5-oxopentanoate. Reaction R04109 (CD187_10570), as in step 2 of module M00121.
2) (S)-4-Amino-5-oxopentanoate <=> 5-Aminolevulinate. Reaction R02272 (hemL), as in step 3 of module M00121.
3) 5-Aminolevulinate <=> Porphobilinogen. Reaction R00036 (CD187_18500), as in step 4 of module M00121.
4) Porphobilinogen <=> Hydroxymethylbilane. Reaction R00084 (CD187_23710), as in step 5 of module M00121.
5) Hydroxymethylbilane <=> Uroporphyrinogen III. Reaction R03165 (CD187_23715), as in step 6 of module M00121.
6) Uroporphyrinogen III <=> Precorrin 2. 2 S-Adenosyl-L-methionine + Uroporphyrinogen III <=> 2 S-Adenosyl-L-homocysteine + Precorrin 2 (R03194, EC 2.1.1.107). Catalysed by uroporphyrin-III C-methyltransferase / precorrin-2 dehydrogenase / sirohydrochlorin ferrochelatase: cobA (CD187_01730); uroporphyrin-III C-methyltransferase: cobA (CD187_16605); uroporphyrin-III C-methyltransferase: CD187_23720.
7) Precorrin 2 <=> Sirohydrochlorin. Precorrin 2 + NAD+ <=> Sirohydrochlorin + NADH + H+ (R03947, EC 1.3.1.76). Catalysed by uroporphyrin-III C-methyltransferase / precorrin-2 dehydrogenase / sirohydrochlorin ferrochelatase: cobA.
8) Sirohydrochlorin <=> Siroheme. Siroheme + 2 H+ <=> Fe2+ + Sirohydrochlorin (R02864, EC 4.99.1.4). Catalysed by uroporphyrin-III C-methyltransferase / precorrin-2 dehydrogenase / sirohydrochlorin ferrochelatase: cobA.

Ubiquinone biosynthesis, O2-independent, prokaryotes, chorismate (+ polyprenyl-PP) => ubiquinol (module M00989, complete in this genome)
1) Chorismate <=> 4-Hydroxybenzoate. Reaction R01302 (CD187_22375), as in step 1 of module M00117.
2) 4-Hydroxybenzoate + all-trans-Polyprenyl diphosphate <=> 4-Hydroxy-3-polyprenylbenzoate. Reaction R05000 (CD187_22370), as in step 2 of module M00117.
3) 4-Hydroxy-3-polyprenylbenzoate <=> 2-Polyprenylphenol. Reaction R04985 (CD187_23545, CD187_05130, CD187_07605), as in step 3 of module M00117.
4) 2-Polyprenylphenol <=> 2-Polyprenyl-6-hydroxyphenol. 2-Polyprenylphenol + Prephenate + Acceptor <=> 2-Polyprenyl-6-hydroxyphenol + Phenylpyruvate + CO2 + Reduced acceptor (R13439, EC 1.97.1.15). Catalysed by 2-(all-trans-polyprenyl)phenol 6-hydroxylase (prephenate) UbiU: CD187_02775; 2-(all-trans-polyprenyl)phenol 6-hydroxylase (prephenate) UbiV: CD187_02770.
5) 2-Polyprenyl-6-hydroxyphenol <=> 2-Polyprenyl-6-methoxyphenol. Reaction R08769 (CD187_07950), as in step 5 of module M00117.
6) 2-Polyprenyl-6-methoxyphenol <=> 2-Methoxy-6-all-trans-polyprenyl-1,4-benzoquinol. 2-Polyprenyl-6-methoxyphenol + Prephenate + Acceptor <=> 2-Methoxy-6-all-trans-polyprenyl-1,4-benzoquinol + Phenylpyruvate + CO2 + Reduced acceptor (R13440, EC 1.97.1.15). Catalysed by 2-(all-trans-polyprenyl)phenol 6-hydroxylase (prephenate) UbiU: CD187_02775; 2-(all-trans-polyprenyl)phenol 6-hydroxylase (prephenate) UbiV: CD187_02770.
7) 2-Methoxy-6-all-trans-polyprenyl-1,4-benzoquinol <=> 5-Methoxy-2-methyl-3-(all-trans-polyprenyl)benzene-1,4-diol. Reaction R09737 (CD187_23585), as in step 7 of module M00117.
8) 5-Methoxy-2-methyl-3-(all-trans-polyprenyl)benzene-1,4-diol <=> 3-Demethylubiquinol. 5-Methoxy-2-methyl-3-(all-trans-polyprenyl)benzene-1,4-diol + Prephenate + Acceptor <=> 3-Demethylubiquinol + Phenylpyruvate + CO2 + Reduced acceptor (R13441, EC 1.97.1.15). Catalysed by 2-(all-trans-polyprenyl)phenol 6-hydroxylase (prephenate) UbiU: CD187_02775; 2-(all-trans-polyprenyl)phenol 6-hydroxylase (prephenate) UbiV: CD187_02770.
9) 3-Demethylubiquinol <=> Ubiquinol. Reaction R12657 (CD187_07950), as in step 9 of module M00117.

Shikimate pathway, phosphoenolpyruvate + erythrose-4P => chorismate (module M00022, complete in this genome)
1) Phosphoenolpyruvate + D-Erythrose 4-phosphate <=> 2-Dehydro-3-deoxy-D-arabino-heptonate 7-phosphate. Phosphoenolpyruvate + D-Erythrose 4-phosphate + H2O <=> 2-Dehydro-3-deoxy-D-arabino-heptonate 7-phosphate + Orthophosphate (R01826, EC 2.5.1.54). Catalysed by 3-deoxy-7-phosphoheptulonate synthase: CD187_06305, CD187_13395, CD187_16440.
2) 2-Dehydro-3-deoxy-D-arabino-heptonate 7-phosphate <=> 3-Dehydroquinate. 2-Dehydro-3-deoxy-D-arabino-heptonate 7-phosphate <=> 3-Dehydroquinate + Orthophosphate (R03083, EC 4.2.3.4). Catalysed by 3-dehydroquinate synthase: CD187_01650.
3) 3-Dehydroquinate <=> 3-Dehydroshikimate. 3-Dehydroquinate <=> 3-Dehydroshikimate + H2O (R03084, EC 4.2.1.10). Catalysed by 3-dehydroquinate dehydratase I: CD187_13340.
4) 3-Dehydroshikimate <=> Shikimate. Shikimate + NADP+ <=> 3-Dehydroshikimate + NADPH + H+ (R02413, EC 1.1.1.25, 1.1.1.282). Catalysed by shikimate dehydrogenase: CD187_02135, CD187_22530; quinate/shikimate dehydrogenase: CD187_13335.
5) Shikimate <=> Shikimate 3-phosphate. ATP + Shikimate <=> ADP + Shikimate 3-phosphate (R02412, EC 2.7.1.71). Catalysed by shikimate kinase: CD187_01645, CD187_18420.
6) Shikimate 3-phosphate <=> 5-O-(1-Carboxyvinyl)-3-phosphoshikimate. Phosphoenolpyruvate + Shikimate 3-phosphate <=> Orthophosphate + 5-O-(1-Carboxyvinyl)-3-phosphoshikimate (R03460, EC 2.5.1.19). Catalysed by 3-phosphoshikimate 1-carboxyvinyltransferase: aroA (CD187_15275).
7) 5-O-(1-Carboxyvinyl)-3-phosphoshikimate <=> Chorismate. 5-O-(1-Carboxyvinyl)-3-phosphoshikimate <=> Chorismate + Orthophosphate (R01714, EC 4.2.3.5). Catalysed by chorismate synthase: CD187_07490.

Tryptophan biosynthesis, chorismate => tryptophan (module M00023, complete in this genome)
1) Chorismate <=> Anthranilate. Chorismate + Ammonia <=> Anthranilate + Pyruvate + H2O (R00985, EC 4.1.3.27). Catalysed by anthranilate synthase component I: CD187_10875; anthranilate synthase/phosphoribosyltransferase: CD187_10870. Alternatively: Chorismate + L-Glutamine <=> Anthranilate + Pyruvate + L-Glutamate (R00986, EC 4.1.3.27). Catalysed by anthranilate synthase component I: CD187_10875; anthranilate synthase/phosphoribosyltransferase: CD187_10870.
2) Anthranilate <=> N-(5-Phospho-D-ribosyl)anthranilate. N-(5-Phospho-D-ribosyl)anthranilate + Diphosphate <=> Anthranilate + 5-Phospho-alpha-D-ribose 1-diphosphate (R01073, EC 2.4.2.18). Catalysed by anthranilate synthase/phosphoribosyltransferase: CD187_10870.
3) N-(5-Phospho-D-ribosyl)anthranilate <=> 1-(2-Carboxyphenylamino)-1-deoxy-D-ribulose 5-phosphate (R03509, EC 5.3.1.24). Catalysed by indole-3-glycerol phosphate synthase / phosphoribosylanthranilate isomerase: CD187_10865.
4) 1-(2-Carboxyphenylamino)-1-deoxy-D-ribulose 5-phosphate <=> Indoleglycerol phosphate. 1-(2-Carboxyphenylamino)-1-deoxy-D-ribulose 5-phosphate <=> Indoleglycerol phosphate + CO2 + H2O (R03508, EC 4.1.1.48). Catalysed by indole-3-glycerol phosphate synthase / phosphoribosylanthranilate isomerase: CD187_10865.
5) Indoleglycerol phosphate <=> L-Tryptophan. L-Serine + Indoleglycerol phosphate <=> L-Tryptophan + D-Glyceraldehyde 3-phosphate + H2O (R02722, EC 4.2.1.20). Catalysed by tryptophan synthase alpha chain: CD187_10855, CD187_19025; tryptophan synthase beta chain: trpB (CD187_10860), trpB (CD187_19020).

Glyoxylate cycle (module M00012, complete in this genome)
1) Acetyl-CoA + Oxaloacetate <=> Citrate. Citrate + CoA <=> Acetyl-CoA + H2O + Oxaloacetate (R00351, EC 2.3.3.1, 2.3.3.5). Catalysed by citrate synthase: CD187_16700; 2-methylcitrate synthase: CD187_18670.
2) Citrate <=> cis-Aconitate. Citrate <=> cis-Aconitate + H2O (R01325, EC 4.2.1.3). Catalysed by aconitate hydratase 2 / 2-methylisocitrate dehydratase: acnB (CD187_19915); aconitate hydratase A / 2-methylisocitrate dehydratase: acnA (CD187_10935).
3) cis-Aconitate <=> Isocitrate. Isocitrate <=> cis-Aconitate + H2O (R01900, EC 4.2.1.3). Catalysed by aconitate hydratase 2 / 2-methylisocitrate dehydratase: acnB; aconitate hydratase A / 2-methylisocitrate dehydratase: acnA.
4) Isocitrate <=> Glyoxylate. Isocitrate <=> Succinate + Glyoxylate (R00479, EC 4.1.3.1). Catalysed by isocitrate/methylisocitrate lyase: CD187_22580.
5) Acetyl-CoA + Glyoxylate <=> (S)-Malate. (S)-Malate + CoA <=> Acetyl-CoA + H2O + Glyoxylate (R00472, EC 2.3.3.9). Catalysed by malate synthase: CD187_22585.
6) (S)-Malate <=> Oxaloacetate. (S)-Malate + NAD+ <=> Oxaloacetate + NADH + H+ (R00342, EC 1.1.1.37). Catalysed by malate dehydrogenase: CD187_02395.

Threonine biosynthesis, aspartate => homoserine => threonine (module M00018, complete in this genome)
1) L-Aspartate <=> 4-Phospho-L-aspartate. ATP + L-Aspartate <=> ADP + 4-Phospho-L-aspartate (R00480, EC 2.7.2.4). Catalysed by aspartate kinase: CD187_10535, CD187_22455; bifunctional aspartokinase / homoserine dehydrogenase 1: CD187_20525; bifunctional aspartokinase / homoserine dehydrogenase 2: metL (CD187_22970).
2) 4-Phospho-L-aspartate <=> L-Aspartate 4-semialdehyde. L-Aspartate 4-semialdehyde + Orthophosphate + NADP+ <=> 4-Phospho-L-aspartate + NADPH + H+ (R02291, EC 1.2.1.11). Catalysed by aspartate-semialdehyde dehydrogenase: asd (CD187_01435).
3) L-Aspartate 4-semialdehyde <=> L-Homoserine. L-Homoserine + NAD+ <=> L-Aspartate 4-semialdehyde + NADH + H+ (R01773, EC 1.1.1.3). Catalysed by bifunctional aspartokinase / homoserine dehydrogenase 1: CD187_20525; bifunctional aspartokinase / homoserine dehydrogenase 2: metL. Alternatively: L-Homoserine + NADP+ <=> L-Aspartate 4-semialdehyde + NADPH + H+ (R01775, EC 1.1.1.3). Catalysed by bifunctional aspartokinase / homoserine dehydrogenase 1: CD187_20525; bifunctional aspartokinase / homoserine dehydrogenase 2: metL.
4) L-Homoserine <=> O-Phospho-L-homoserine. ATP + L-Homoserine <=> ADP + O-Phospho-L-homoserine (R01771, EC 2.7.1.39). Catalysed by homoserine kinase: CD187_20520.
5) O-Phospho-L-homoserine <=> L-Threonine. O-Phospho-L-homoserine + H2O <=> L-Threonine + Orthophosphate (R01466, EC 4.2.3.1). Catalysed by threonine synthase: CD187_20515.

Pantothenate biosynthesis, valine/L-aspartate => pantothenate (module M00119, complete in this genome)
1) L-Valine <=> 3-Methyl-2-oxobutanoic acid. Reaction R01214 (CD187_23900), as in step 5 of module M00019.
